One subsystem of GCA_030284685.1 (dienerlab/2026_strain_course), a genome-scale metabolic model of an organism or community that the file does not name: 11 reactions and 2 genes.

reaction | equation | compartment | EC | gene rule | PMID
L-Aspartate:2-oxoglutarate aminotransferase | 2-Oxoglutarate + L-Aspartate ⇌ L-Glutamate + Oxaloacetate | cytosol | 2.6.1.1, 2.6.1.57, 2.6.1.27 | JASUZV010000001_1_57 or JASUZV010000017_1_5 | -
L-Tryptophan:2-oxoglutarate aminotransferase | 2-Oxoglutarate + L-Tryptophan ⇌ L-Glutamate + Indolepyruvate | cytosol | 2.6.1.1, 2.6.1.57, 2.6.1.27 | JASUZV010000001_1_57 or JASUZV010000017_1_5 | -
L-Phenylalanine:2-oxoglutarate aminotransferase | 2-Oxoglutarate + L-Phenylalanine ⇌ L-Glutamate + Phenylpyruvate | cytosol | 2.6.1.1, 2.6.1.57, 2.6.1.27 | JASUZV010000001_1_57 or JASUZV010000017_1_5 | -
L-Tyrosine:2-oxoglutarate aminotransferase | 2-Oxoglutarate + L-Tyrosine ⇌ L-Glutamate + p-hydroxyphenylpyruvate | cytosol | 2.6.1.1, 2.6.1.57, 2.6.1.27 | JASUZV010000001_1_57 or JASUZV010000017_1_5 | -
L-Cysteine:2-oxoglutarate aminotransferase | 2-Oxoglutarate + L-Cysteine ⇌ L-Glutamate + Mercaptopyruvate | cytosol | 2.6.1.1, 2.6.1.57, 2.6.1.27 | JASUZV010000001_1_57 or JASUZV010000017_1_5 | -
L-Cysteate:2-oxoglutarate aminotransferase | 2-Oxoglutarate + L-Cysteate ⇌ L-Glutamate + 3-Sulfopyruvate | cytosol | 2.6.1.1, 2.6.1.57, 2.6.1.27 | JASUZV010000001_1_57 or JASUZV010000017_1_5 | -
3-Sulfino-L-alanine:2-oxoglutarate aminotransferase | 2-Oxoglutarate + 3-Sulfinoalanine ⇌ L-Glutamate + 3-Sulfinopyruvate | cytosol | 2.6.1.1, 2.6.1.57, 2.6.1.27 | JASUZV010000001_1_57 or JASUZV010000017_1_5 | -
5-Hydroxy-L-tryptophan:2-oxoglutarate aminotransferase | 2-Oxoglutarate + 5-Hydroxy-L-tryptophan ⇌ L-Glutamate + 5-Hydroxyindolepyruvate | cytosol | 2.6.1.1, 2.6.1.57, 2.6.1.27 | JASUZV010000001_1_57 or JASUZV010000017_1_5 | -
2-keto-4-methylthiobutyrate transamination | L-Glutamate + 4-methylthio 2-oxobutyrate ⇌ L-Methionine + 2-Oxoglutarate | cytosol | 2.6.1.1, 2.6.1.57, 2.6.1.27 | JASUZV010000001_1_57 or JASUZV010000017_1_5 | -
L-erythro-4-Hydroxyglutamate:2-oxoglutarate aminotransferase | 2-Oxoglutarate + (2S,4R)-2-amino-4-hydroxypentanedioate ⇌ L-Glutamate + (2R)-2-hydroxy-4-oxopentanedioate | cytosol | 2.6.1.1, 2.6.1.57, 2.6.1.27 | JASUZV010000001_1_57 or JASUZV010000017_1_5 | -
L-arogenate:2-oxoglutarate aminotransferase | Oxaloacetate + Pretyrosine ⇌ L-Aspartate + Prephenate | cytosol | 2.6.1.1, 2.6.1.57, 2.6.1.27 | JASUZV010000001_1_57 or JASUZV010000017_1_5 | -

Genes: JASUZV010000001_1_57, JASUZV010000017_1_5

Subsystem: L-phenylalanine degradation VI (Stickland reaction)